AGORA2 Salmonella enterica subsp enterica serovar Agona str 30 H 04: Lysine metabolism
Organism: Salmonella enterica subsp enterica serovar Agona str 30 H 04
22 reactions and 24 genes.

1. 2-oxodipate:lipoamide 2-oxidoreductase(decarboxylating and acceptor-succinylating) (2OXOADOX)
   2-oxoadipate(2-) + CoA + NAD+ → CO2 + glutaryl-CoA(5-) + NADH  (cytosol)
   Genes: WP_000972961.1

2. Lysine biosynthesis AAA pathway 2/AcetylCoA to Lysine (ACCOALYS2)
   N2-Acetyl-L-aminoadipyl-delta-phosphate + NADPH → N2-Acetyl-L-aminoadipate semialdehyde + NADP+ + phosphate  (cytosol)
   Genes: SA30_RS09500 or WP_001289141.1 or WP_000799940.1

3. N2-(D-1-carboxylethyl)-L-lysine:NADP+ oxidoreductase (L-lysine-forming) (CELYSOR)
   H2O + Lysopine + NADP+ ⇌ H+ + L-lysine + NADPH + Pyruvate  (cytosol)
   Genes: SA30_RS17855 or WP_000412193.1

4. Lysine 2,3-aminomutase (EC 5.4.3.2) (LYSAM)
   L-lysine ⇌ (3S)-3,6-Diaminohexanoate  (cytosol)
   Genes: SA30_RS07505

5. lysine decarboxylase (LYSDC), EC 4.1.1.18
   H+ + L-lysine → 1,5-Diaminopentane + CO2  (cytosol)
   Genes: (WP_001278580.1 or WP_000978690.1) or SA30_RS11400 or SA30_RS21840

6. Cadaverine aminotranferase (DAPAT)
   1,5-Diaminopentane + 2-Oxoglutarate → L-glutamate + H2O + H+ + Piperideine  (cytosol)

7. 5-aminopentanoate:2-oxoglutarate aminotransferase (APTNAT), EC 2.6.1.48
   5-Aminopentanoate + 2-Oxoglutarate ⇌ L-glutamate + 5-Oxopentanoate  (cytosol)

8. succinyldiaminopimelate transaminase (SDPTA), EC 2.6.1.17
   2-Oxoglutarate + N-Succinyl-LL-2,6-diaminoheptanedioate ⇌ L-glutamate + N-Succinyl-2-L-amino-6-oxoheptanedioate  (cytosol)
   Genes: 1265661.3.3602_8.peg

9. glutarate-semialdehyde:NAD+ oxidoreductase (OXPTNDH), EC 1.2.1.20
   H2O + NAD+ + 5-Oxopentanoate ⇌ Glutarate + 2 H+ + NADH  (cytosol)

10. glutaryl-CoA synthetase (GLCOAS), EC 6.2.1.6
   ATP + CoA + Glutarate → ADP + glutaryl-CoA(5-) + phosphate  (cytosol)

11. Piperideine dehydrogenase (PPRDNDH), EC 1.5.1
   2 H2O + NAD+ + Piperideine → 5-Aminopentanoate + H+ + NADH  (cytosol)

12. Lysine racemase (LYSR)
   L-lysine ⇌ D-lysine  (cytosol)
   Genes: SA30_RS19755 or SA30_RS03910

13. D-2,6-Diaminohexanoic acid 5,6-aminomutase (DAHAM)
   D-lysine ⇌ 2,5-Diaminohexanoate  (cytosol)
   Genes: WP_000045270.1

14. 4-hydroxy-tetrahydrodipicolinate synthase (4HTHDS)
   L-Aspartate 4-semialdehyde + Pyruvate ⇌ 4-hydroxy-tetrahydrodipicolinate + H2O + H+  (cytosol)
   Genes: 1265661.3.2265.peg

15. 4-hydroxy-tetrahydrodipicolinate reductase (4HTHDR)
   4-hydroxy-tetrahydrodipicolinate + H+ + NADH ⇌ H2O + NAD+ + 2,3,4,5-Tetrahydrodipicolinate  (cytosol)
   Genes: 1265661.3.1242.peg

16. tetrahydrodipicolinate succinylase (THDPS), EC 2.3.1.117
   H2O + Succinyl-CoA + 2,3,4,5-Tetrahydrodipicolinate → CoA + N-Succinyl-2-L-amino-6-oxoheptanedioate  (cytosol)
   Genes: 1265661.3.4519.peg

17. N-acetyl-L,L-diaminopimelate deacetylase (DAPDA), EC 3.5.1.47
   H2O + N6-Acetyl-LL-2,6-diaminoheptanedioate ⇌ LL-2,6-Diaminoheptanedioate + Acetate  (cytosol)
   Genes: 1265661.3.4105_17.peg

18. diaminopimelate epimerase (DAPE), EC 5.1.1.7
   LL-2,6-Diaminoheptanedioate ⇌ meso-2,6-Diaminoheptanedioate  (cytosol)
   Genes: SA30_RS19930 or WP_001160671.1

19. diaminopimelate decarboxylase (DAPDC), EC 4.1.1.20
   meso-2,6-Diaminoheptanedioate + H+ → CO2 + L-lysine  (cytosol)
   Genes: 1265661.3.550_21.peg

20. HMR 6975 (HMR_6975), EC 2.1.1.43
   S-Adenosyl-L-methionine + Peptidyl-L-lysine → Protein N6-Methyl-L-Lysine + S-Adenosyl-L-homocysteine  (cytosol)
   Genes: SA30_RS11680

21. S-Adenosyl-L-Methionine:Cytochrome-C-L-Lysine N6-Methyltransferase (HMR_6976), EC 2.1.1.43
   Protein N6-Methyl-L-Lysine + S-Adenosyl-L-methionine → Protein N6,N6-dimethyl-L-lysine + S-Adenosyl-L-homocysteine  (cytosol)
   Genes: SA30_RS11680

22. succinyl-diaminopimelate desuccinylase (SDPDS), EC 3.5.1.18
   H2O + N-Succinyl-LL-2,6-diaminoheptanedioate → LL-2,6-Diaminoheptanedioate + Succinate  (cytosol)
   Genes: 1265661.3.2259.peg